Vitamin B12 metabolism in Enterococcus faecalis T2
Subsystem of AGORA2 Enterococcus faecalis T2, a genome-scale metabolic model of Enterococcus faecalis T2, version 2.01. It holds 12 reactions and 2 genes.

1. adenosylcobinamide amidohydrolase (ADCOBASr), EC 3.5.1.90
   adenosyl-cobyric acid + 1-Aminopropan-2-ol <=> Adenosyl cobinamide + H2O  (cytosol)
   Genes: WP_002358005.1

2. Adenosyl cobinamide kinase (ADOCBIK), EC 2.7.1.156
   Adenosyl cobinamide + ATP => Adenosyl cobinamide phosphate + ADP + H+  (cytosol)

3. Adenosyl cobinamide phosphate guanyltransferase (ACBIPGT), EC 2.7.1.156
   Adenosyl cobinamide phosphate + GTP + H+ => Adenosine-GDP-cobinamide + Diphosphate  (cytosol)

4. Adenosylcobalamin 5-phosphate synthase (ADOCBLS), EC 3.1.3.73
   Adenosine-GDP-cobinamide + N1-(alpha-D-ribosyl)-5,6-dimethylbenzimidazole => Adenosylcobalamin + GMP + H+  (cytosol)

5. Cobinamide adenyltransferase (CBIAT), EC 2.5.1.17
   ATP + Cobinamide + H+ <=> Adenosyl cobinamide + triphosphate(5-)  (cytosol)

6. Oxygen Independent coproporphyrinogen-III oxidase (CPPPGO2), EC 1.3.99.22
   2 S-Adenosyl-L-methionine + Coproporphyrinogen III => 2 CO2 + 2 5-Deoxyadenosine + 2 L-methionine + Protoporphyrinogen IX  (cytosol)

7. protoporphyrinogen oxidase (anaerobic) (PPPGO3), EC 1.3.3.4
   3 Fumarate + Protoporphyrinogen IX => Protoporphyrin + 3 Succinate  (cytosol)

8. cob(I)yrinic acid a,c-diamide adenosyltransferase (CYRDAAT), EC 2.5.1.17
   ATP + Cob(I)yrinate a,c diamide + H+ => Adenosyl cobyrinate diamide + triphosphate(5-)  (cytosol)
   Genes: 565637.4.2003_31.peg

9. alpha-ribazole 5-phosphate phosphatase (RZ5PP), EC 3.1.3.-
   N1-(5-Phospho-alpha-D-ribosyl)-5,6-dimethylbenzimidazole + H2O => phosphate + N1-(alpha-D-ribosyl)-5,6-dimethylbenzimidazole  (cytosol)

10. uroporphyrinogen methyltransferase (UPP3MT), EC 2.1.1.107
   2 S-Adenosyl-L-methionine + Uroporphyrinogen III => 2 S-Adenosyl-L-homocysteine + dihydrosirohydrochlorin + H+  (cytosol)

11. sirohydrochlorin dehydrogenase (NAD) (SHCHD2), EC 1.3.1.76, 2.1.1.107
   dihydrosirohydrochlorin + NAD+ => H+ + NADH + sirohydrochlorin  (cytosol)

12. sirohydrochlorin ferrochelatase (SHCHF), EC 2.1.1.107, 1.3.1.76, 4.99.1.4
   Fe2+ + sirohydrochlorin => 3 H+ + Siroheme  (cytosol)